Nucleotides and nucleic acids in an organism or community that the file does not name
Subsystem of SRR9205656.asm1 (Gibbons-Lab/2021_microbiome_course_data), a genome-scale metabolic model of an organism or community that the file does not name. It holds 7 reactions and 3 genes.
The model file names no subsystems; reactions are grouped by the subsystem or pathway that their identifiers have in BiGG, VMH, KEGG or MetaCyc, so a group may be only a fragment of its pathway.

reaction | equation | compartment | EC | gene rule | PMID
3  nucleotidase  3  AMP | 3 AMP + H2O <-> Adenosine + Phosphate | cytosol | 3.1.3.6 | k141_37_38 | -
3  nucleotidase  3  UMP | 3 UMP + H2O <-> Phosphate + Uridine | cytosol | 3.1.3.6 | k141_37_38 | -
3  nucleotidase  3  cMP | 3 CMP + H2O <-> Cytidine + Phosphate | cytosol | 3.1.3.6 | k141_37_38 | -
3  nucleotidase  guanosine 3  phosphate | Guanosine 3 phosphate + H2O <-> Guanosine + Phosphate | cytosol | 3.1.3.6 | k141_37_38 | -
Deoxycytidine kinase | ATP + Deoxycytidine -> ADP + DCMP + H+ | cytosol | 2.7.1.145, 2.7.1.213, 2.7.1.74 | k141_88_80 | -
Phosphoribosylformylglycinamidine synthase | ATP + N2-Formyl-N1-(5-phospho-D-ribosyl)glycinamide + L-Glutamine + H2O -> ADP + 2-(Formamido)-N1-(5-phospho-D-ribosyl)acetamidine + L-Glutamate + 2 H+ + Phosphate | cytosol | 6.3.5.3 | k141_106_13 | -
Uricase | 2 H2O + O2 + Urate -> Allantoin + CO2 + Hydrogen peroxide | cytosol | 1.7.3.3 | - | -

Genes: k141_37_38, k141_88_80, k141_106_13